AGORA2 Salmonella enterica subsp enterica serovar Enteritidis str 08 0128, a genome-scale metabolic model of Salmonella enterica subsp enterica serovar Enteritidis str 08 0128: subsystems with one or two reactions

Carbon fixation pathways in prokaryotes
1. 3-Hydroxypropionyl-CoA hydro-lyase (3HPCOAHL)
   3-hydroxypropanoyl-CoA(4-) <=> H2O + acryloyl-CoA(4-)  (cytosol)
   Genes: YS5_RS0115165 or YS5_RS0121060

Phosphonate and phosphinate metabolism
1. 2 aminoethylphosphonate pyruvate transaminase (AEPPT), EC 2.6.1.37
   (2-Aminoethyl)phosphonate + Pyruvate => L-alanine + Phosphonoacetaldehyde  (cytosol)
   Genes: YS5_RS0115705

Aminobenzoate degradation
1. Acylamide aminohydrolase (BZAMAH), EC 3.5.1.4
   Benzamide + H2O => benzoate + Ammonium  (cytosol)
   Genes: YS5_RS0108915 or YS5_RS0116350

Transport, extracellular
1. Benzamide diffusion extracellular to periplasm (BZAMtex)
   Benzamide [extracellular space] <=> Benzamide [periplasm]

Biosynthesis of siderophore group nonribosomal peptides
1. isochorismatase (ICHORT), EC 3.3.2.1
   H2O + Isochorismate => 2,3-Dihydro-2,3-dihydroxybenzoate + Pyruvate  (cytosol)
   Genes: YS5_RS0109090
2. 2,3-dihydro-2,3-dihydroxybenzoate dehydrogenase (DHBD), EC 1.3.1.28
   2,3-Dihydro-2,3-dihydroxybenzoate + NAD+ <=> 2,3-Dihydroxybenzoate + H+ + NADH  (cytosol)
   Genes: YS5_RS0109085

Nucleotide sugar metabolism
1. Glucose-1-Phosphate Thymidylyltransferase (G1PTT), EC 2.7.7.24
   dTTP + D-Glucose 1-phosphate + H+ => dTDP-glucose(2-) + Diphosphate  (cytosol)
   Genes: YS5_RS0121345 or YS5_RS0110480
2. DTDPglucose 4, 6-Dehydratase (TDPGDH), EC 4.2.1.46
   dTDP-glucose(2-) => dTDP-4-dehydro-6-deoxy-alpha-D-glucose(2-) + H2O  (cytosol)
   Genes: YS5_RS0110515 or YS5_RS0110470 or YS5_RS0121350

tRNA Charging
1. glutamyl-tRNA reductase (GLUTRR), EC 1.2.1.70
   L-Glutamyl-tRNA(Glu) + H+ + NADPH => L-Glutamate 1-semialdehyde + NADP+ + tRNA (Glu)  (cytosol)
   Genes: YS5_RS0101180
2. Glutamyl-tRNA synthetase (GLUTRS), EC 6.1.1.17
   ATP + L-glutamate + tRNA (Glu) => AMP + L-Glutamyl-tRNA(Glu) + Diphosphate  (cytosol)
   Genes: YS5_RS0115340

Miscellaneous
1. Carboxylic Acid Dissociation (H2CO3D), EC 4.2.1.1
   CO2 + H2O <=> H+ + Bicarbonate  (cytosol)
   Genes: YS5_RS0123185 or YS5_RS0113875

Squalene and cholesterol synthesis
1. Isopentenyl-Diphosphate D-Isomerase (IPDDI), EC 5.3.3.2
   Isopentenyl diphosphate <=> Dimethylallyl diphosphate  (cytosol)
   Genes: YS5_RS0107540

Aminophosphonate metabolism
1. phosphonoacetaldehyde hydrolase (PACTH), EC 3.11.1.1
   H2O + Phosphonoacetaldehyde => Acetaldehyde + phosphate  (cytosol)
   Genes: YS5_RS0115700

Oxidative phosphorylation
1. Inorganic Diphosphatase (PPA), EC 3.6.1.1
   H2O + Diphosphate => H+ + 2 phosphate  (cytosol)
   Genes: YS5_RS0112650

Lipoate metabolism
1. RE1944 (RE1944C), EC 2.3.1.65
   ATP + Lipoate <=> lipoyl-AMP(1-) + Diphosphate  (cytosol)
   Genes: YS5_RS0118525 or YS5_RS0118530

Selenoamino acid metabolism
1. Selenophosphate Synthase (SELNPS), EC 2.7.9.3
   ATP + H2O + Selenide => AMP + phosphate + Selenophosphate  (cytosol)
   Genes: YS5_RS0103780

Naphthalene degradation
1. Acetyl-CoA:acetoacetyl-CoA transferase, alpha subunit (EC 2.8.3.8) (SNCOAT), EC 2.8.3.-
   Naphthyl-2-methyl-succinic acid + Succinyl-CoA <=> Naphthyl-2-methyl-succinyl-CoA + Succinate  (cytosol)
   Genes: YS5_RS0103470 and YS5_RS0103470